Organism: Mus musculus
Category: Metabolite Pathway / Metabolic
Propagated by homology from SMP0033719

## Description
A triglyceride (TG, triacylglycerol, TAG, or triacylglyceride) is an ester derived from glycerol and three fatty acids. Triglycerides are the main constituents of body fat in humans and other animals, as well as vegetable fat. They are also present in the blood to enable the bidirectional transference of adipose fat and blood glucose from the liver, and are a major component of human skin oils (Wikipedia). De novo biosynthesis of triglycerides is also known as the phosphatidic acid pathway, and it is mainly associated with the liver and adipose tissue. All membrane-localized enzymes are coloured dark green in the image. First, dihydroxyacetone phosphate (or glycerone phosphate) from glycolysis is used by the cytosolic enzyme glycerol-3-phosphate dehydrogenase [NAD(+)] to synthesize sn-glycerol 3-phosphate. Second, the mitochondrial outer membrane enzyme glycerol-3-phosphate acyltransferase esterifies an acyl-group to the sn-1 position of sn-glycerol 3-phosphate to form 1-acyl-sn-glycerol 3-phosphate (lysophosphatidic acid or LPA). The next three steps are localized to the endoplasmic reticulum membrane. The enzyme 1-acyl-sn-glycerol-3-phosphate acyltransferase converts LPA into phosphatidic acid (1,2-diacyl-sn-glycerol 3-phosphate) by esterifying an acyl-group to the sn-2 position of the glycerol backbone. Next, magnesium-dependent phosphatidate phosphatase catalyzes the conversion of phosphatidic acid into diacylglycerol. Last, the enzyme diacylglycerol O-acyltransferase synthesizes triacylglycerol from diacylglycerol and a fatty acyl-CoA.

## Reactions and transport
1. NADH + Dihydroxyacetone phosphate + Hydrogen Ion => NAD + Glycerol 3-phosphate; catalyst: Glycerol-3-phosphate dehydrogenase [NAD(+)], cytoplasmic (Gpd1)
2. Eicosanoyl-CoA + Glycerol 3-phosphate => Coenzyme A + LPA(20:0/0:0); catalyst: Glycerol-3-phosphate acyltransferase 1, mitochondrial (Gpam)
3. Transport: LPA(20:0/0:0) [Mitochondrial Outer Membrane] => LPA(20:0/0:0) [Endoplasmic Reticulum Membrane]
4. LPA(20:0/0:0) + Heptadecanoyl-CoA => Coenzyme A + PA(20:0/17:0); catalyst: 1-acyl-sn-glycerol-3-phosphate acyltransferase beta (Agpat2)
5. PA(20:0/17:0) + Water => DG(20:0/17:0/0:0) + Phosphate; catalyst: Phosphatidate phosphatase LPIN1 (Lpin1)
6. DG(20:0/17:0/0:0) + Isotetradecanoyl-CoA => Coenzyme A + TG(20:0/17:0/i-14:0); catalyst: Diacylglycerol O-acyltransferase 1 (Dgat1)

## Linked pathways
Glycolysis via Dihydroxyacetone phosphate

## Proteins
Diacylglycerol O-acyltransferase 1 (Dgat1, Q9Z2A7); Glycerol-3-phosphate acyltransferase 1, mitochondrial (Gpam, Q61586); Phosphatidate phosphatase LPIN1 (Lpin1, Q91ZP3); 1-acyl-sn-glycerol-3-phosphate acyltransferase beta (Agpat2, Q8K3K7); Glycerol-3-phosphate dehydrogenase [NAD(+)], cytoplasmic (Gpd1, P13707)

## Metabolites
Coenzyme A; DG(20:0/17:0/0:0); Dihydroxyacetone phosphate; Eicosanoyl-CoA; Glycerol 3-phosphate; Heptadecanoyl-CoA; Hydrogen Ion; Isotetradecanoyl-CoA; LPA(20:0/0:0); NAD; NADH; PA(20:0/17:0); Phosphate; TG(20:0/17:0/i-14:0); Water

## References
PMID 8944226, PMID 3027100, PMID 3755721, PMID 3015943, PMID 11792863, PMID 11138012, PMID 16141072

Pathway: De Novo Triacylglycerol Biosynthesis TG(20:0/17:0/i-14:0) (SMP0101866, PW102906)